Reactions with no subsystem in Lacticaseibacillus rhamnosus (part 1 of 2)
Subsystem of Lactobacillus rhamnosus strain 308 (Tjmoutinho/Lactobacillus), a genome-scale metabolic model of Lacticaseibacillus rhamnosus. It holds 296 reactions and 224 genes.

- H2O + N-Acyl-L-aspartate <=> L-Aspartate + Carboxylic acid in the cytosol. N-Acyl-L-aspartate amidohydrolase (EC 3.5.1.15), encoded by 47715__SBML_DOTXSBML_DOT__peg_._1016.
- H2O + gly-asp-L <=> Glycine + L-Aspartate in the cytosol. aminopeptidase (EC 3.4.13.18), encoded by (47715__SBML_DOTXSBML_DOT__peg_._1758 or 47715__SBML_DOTXSBML_DOT__peg_._1759) or (47715__SBML_DOTXSBML_DOT__peg_._1937 or 47715__SBML_DOTXSBML_DOT__peg_._93).
- H2O + Gly-Phe <=> Glycine + L-Phenylalanine in the cytosol. Gly-Phe aminopeptidase (EC 3.4.11.2), encoded by (47715__SBML_DOTXSBML_DOT__peg_._1758 or 47715__SBML_DOTXSBML_DOT__peg_._1759) or (47715__SBML_DOTXSBML_DOT__peg_._1937 or 47715__SBML_DOTXSBML_DOT__peg_._93).
- H2O + L-alanylglycine <=> Glycine + L-Alanine in the cytosol. aminopeptidase (EC 3.4.13.18), encoded by (47715__SBML_DOTXSBML_DOT__peg_._1758 or 47715__SBML_DOTXSBML_DOT__peg_._1759) or (47715__SBML_DOTXSBML_DOT__peg_._1937 or 47715__SBML_DOTXSBML_DOT__peg_._93).
- H2O + Gly-Tyr <=> Glycine + L-Tyrosine in the cytosol. Gly-Try aminopeptidase (EC 3.4.11.2), encoded by (47715__SBML_DOTXSBML_DOT__peg_._1758 or 47715__SBML_DOTXSBML_DOT__peg_._1759) or (47715__SBML_DOTXSBML_DOT__peg_._1937 or 47715__SBML_DOTXSBML_DOT__peg_._93).
- H2O + Gly-Gln <=> Glycine + L-Glutamine in the cytosol. aminopeptidase (EC 3.4.13.18), encoded by (47715__SBML_DOTXSBML_DOT__peg_._1758 or 47715__SBML_DOTXSBML_DOT__peg_._1759) or (47715__SBML_DOTXSBML_DOT__peg_._1937 or 47715__SBML_DOTXSBML_DOT__peg_._93).
- H2O + Gly-Cys <=> Glycine + L-Cysteine in the cytosol. Gly-Cys aminopeptidase (EC 3.4.11.2), encoded by (47715__SBML_DOTXSBML_DOT__peg_._1758 or 47715__SBML_DOTXSBML_DOT__peg_._1759) or (47715__SBML_DOTXSBML_DOT__peg_._1937 or 47715__SBML_DOTXSBML_DOT__peg_._93).
- H2O + gly-glu-L <=> L-Glutamate + Glycine in the cytosol. methionyl aminopeptidase, encoded by (47715__SBML_DOTXSBML_DOT__peg_._1758 or 47715__SBML_DOTXSBML_DOT__peg_._1759) or (47715__SBML_DOTXSBML_DOT__peg_._1937 or 47715__SBML_DOTXSBML_DOT__peg_._93).
- ATP + L-Glutamate + 10-Formyltetrahydrofolate => ADP + Phosphate + H+ + 10-Formyl-THF-L-glutamate in the cytosol. 10-Formyltetrahydrofolate:L-glutamate ligase (ADP-forming) (EC 6.3.2.12, 6.3.2.17), encoded by 47715__SBML_DOTXSBML_DOT__peg_._2406 and 47715__SBML_DOTXSBML_DOT__peg_._2406.
- H2O + ala-L-glu-L <=> L-Glutamate + L-Alanine in the cytosol. methionyl aminopeptidase, encoded by (47715__SBML_DOTXSBML_DOT__peg_._1758 or 47715__SBML_DOTXSBML_DOT__peg_._1759) or (47715__SBML_DOTXSBML_DOT__peg_._1937 or 47715__SBML_DOTXSBML_DOT__peg_._93).
- 2-Oxoglutarate + 4-Hydroxy-L-glutamate <=> L-Glutamate + 4-Hydroxy-2-oxoglutarate in the cytosol. 4-Hydroxy-L-glutamate:2-oxoglutarate aminotransferase (EC 2.6.1.23), encoded by 47715__SBML_DOTXSBML_DOT__peg_._1410 or 47715__SBML_DOTXSBML_DOT__peg_._1936.
- ATP + L-Glutamate + H+ <=> ADP + L-Glutamyl 1-phosphate in the cytosol. ATP:L-glutamate 1-phosphotransferase (EC 2.7.2.13), encoded by 47715__SBML_DOTXSBML_DOT__peg_._547.
- 41.2914 ATP + 0.00793966 NAD + 0.00793966 NADP + 0.00793966 CoA + 0.00793966 FAD + 0.00793966 Pyridoxal phosphate + 0.00793966 S-Adenosyl-L-methionine + 0.261005 L-Glutamate + 0.00793966 Heme + 0.00793966 Mn2+ + 0.409331 Glycine + 0.00793966 Zn2+ + 0.267561 L-Alanine + 0.0424026 GTP + 0.323695 L-Lysine + 0.148326 L-Aspartate + 0.00793966 GSH + 0.00793966 Sulfate + 0.193398 L-Arginine + 0.0261242 CTP + 0.261005 L-Glutamine + 0.216753 L-Serine + 0.00793966 TPP + 0.00793966 Cu2+ + 0.113498 L-Methionine + 0.0282247 UTP + 0.00793966 Ca2+ + 0.0544956 L-Tryptophan + 0.176189 L-Phenylalanine + 41.257 H+ + 0.11104 L-Tyrosine + 0.056954 L-Cysteine + 0.00793966 Tetrahydrofolate + 0.00793966 Cl- + 0.34746 L-Leucine + 0.0143482 dATP + 0.00793966 Putrescine + 0.0819482 L-Histidine + 0.161028 L-Proline + 0.148326 L-Asparagine + 0.00793966 Co2+ + 0.307716 L-Valine + 0.186842 L-Threonine + 0.00793966 Calomide + 0.00793966 10-Formyltetrahydrofolate + 0.00793966 K+ + 0.00793966 Riboflavin + 0.0125261 dGTP + 0.00793966 Mg + 0.00793966 Spermidine + 0.270429 L-Isoleucine + 0.00793966 5-Methyltetrahydrofolate + 0.0125261 dCTP + 0.0143482 TTP + 0.00793966 Siroheme + 0.00180606 Bactoprenyl diphosphate + 0.00793966 Fe2+ + 0.00793966 fe3 + 0.00180606 tcam + 0.00793966 ACP + 0.00793966 2-Demethylmenaquinone 8 + 0.00793966 Menaquinone 8 + 0.00858713 phosphatidylethanolamine dioctadecanoyl + 0.00858713 Phosphatidylglycerol dioctadecanoyl + 0.00793966 Ubiquinone-8 + 0.00180606 Peptidoglycan polymer (n subunits) + 0.00180606 glycerol teichoic acid (n=45), linked, unsubstituted + 0.00180606 glycerol teichoic acid (n=45), linked, D-ala substituted + 0.00180606 glycerol teichoic acid (n=45), linked, glucose substituted + 0.00858713 Diisoheptadecanoylphosphatidylethanolamine + 0.00858713 Dianteisoheptadecanoylphosphatidylethanolamine + 0.00858713 Diisoheptadecanoylphosphatidylglycerol + 0.00858713 Dianteisoheptadecanoylphosphatidylglycerol + 0.00180606 Stearoyllipoteichoic acid (n=24), linked, unsubstituted + 0.00180606 Isoheptadecanoyllipoteichoic acid (n=24), linked, unsubstituted + 0.00180606 Anteisoheptadecanoyllipoteichoic acid (n=24), linked, unsubstituted + 0.00180606 Stearoyllipoteichoic acid (n=24), linked, glucose substituted + 0.00180606 Isoheptadecanoyllipoteichoic acid (n=24), linked, glucose substituted + 0.00180606 Anteisoheptadecanoyllipoteichoic acid (n=24), linked, glucose substituted + 0.00180606 Stearoyllipoteichoic acid (n=24), linked, N-acetyl-D-glucosamine + 0.00180606 Isoheptadecanoyllipoteichoic acid (n=24), linked, N-acetyl-D-glucosamine + 0.00180606 Anteisoheptadecanoyllipoteichoic acid (n=24), linked, N-acetyl-D-glucosamine + 0.00180606 Stearoyllipoteichoic acid (n=24), linked, D-alanine substituted + 0.00180606 Isoheptadecanoyllipoteichoic acid (n=24), linked, D-alanine substituted + 0.00180606 Anteisoheptadecanoyllipoteichoic acid (n=24), linked, D-alanine substituted + 0.00858713 Stearoylcardiolipin (B. subtilis) + 0.00858713 Isoheptadecanoylcardiolipin (B. subtilis) + 0.00858713 Anteisoheptadecanoylcardiolipin (B. subtilis) + Protein biosynthesis + DNA replication + RNA transcription => 45.354 H2O + 41.257 ADP + 41.2491 Phosphate + 0.184895 PPi + 0.00793966 Dimethylbenzimidazole + 0.00793966 Cobinamide + Biomass + 0.00793966 apo-ACP + 0.00722423 Peptidoglycan polymer (n-1 subunits) in the cytosol. GramPositiveBiomass auto biomass, no gene assigned.
- Undecaprenyl-diphospho-N-acetylmuramoyl--N-acetylglucosamine-L-ala-D-glu-meso-2-6-diaminopimeloyl-D-ala-D-ala + Peptidoglycan polymer (n-1 subunits) <=> Bactoprenyl diphosphate + Peptidoglycan polymer (n subunits) in the cytosol. Peptidoglycan subunit synthesis, encoded by 47715__SBML_DOTXSBML_DOT__peg_._1415 or 47715__SBML_DOTXSBML_DOT__peg_._186 or 47715__SBML_DOTXSBML_DOT__peg_._1969.
- Prenol-45n teichoic acid-alanine substituted + Peptidoglycan polymer (n-1 subunits) => H+ + Undecaprenylphosphate + glycerol teichoic acid (n=45), linked, D-ala substituted in the cytosol. Teichoic acid (D-alanine substituted) export (EC 3.6.3.40), no gene assigned.
- Prenol-45n teichoic acid + Peptidoglycan polymer (n-1 subunits) => H+ + Undecaprenylphosphate + glycerol teichoic acid (n=45), linked, unsubstituted in the cytosol. Teichoic acid (unsubstituted) export (EC 3.6.3.40), no gene assigned.
- Prenol-45n teichoic acid-glucose substituted + Peptidoglycan polymer (n-1 subunits) => H+ + Undecaprenylphosphate + glycerol teichoic acid (n=45), linked, glucose substituted in the cytosol. Teichoic acid (glucose substituted) export (EC 3.6.3.40), no gene assigned.
- H2O + ala-L-Thr-L <=> L-Alanine + L-Threonine in the cytosol. methionyl aminopeptidase, encoded by (47715__SBML_DOTXSBML_DOT__peg_._1758 or 47715__SBML_DOTXSBML_DOT__peg_._1759) or (47715__SBML_DOTXSBML_DOT__peg_._1937 or 47715__SBML_DOTXSBML_DOT__peg_._93).
- H2O + Ala-Gln <=> L-Alanine + L-Glutamine in the cytosol. aminopeptidase (EC 3.4.13.18), encoded by (47715__SBML_DOTXSBML_DOT__peg_._1758 or 47715__SBML_DOTXSBML_DOT__peg_._1759) or (47715__SBML_DOTXSBML_DOT__peg_._1937 or 47715__SBML_DOTXSBML_DOT__peg_._93).
- H2O + ala-L-asp-L <=> L-Alanine + L-Aspartate in the cytosol. aminopeptidase (EC 3.4.13.18), encoded by (47715__SBML_DOTXSBML_DOT__peg_._1758 or 47715__SBML_DOTXSBML_DOT__peg_._1759) or (47715__SBML_DOTXSBML_DOT__peg_._1937 or 47715__SBML_DOTXSBML_DOT__peg_._93).
- H2O + Ala-His <=> L-Alanine + L-Histidine in the cytosol. aminopeptidase (EC 3.4.13.18), encoded by (47715__SBML_DOTXSBML_DOT__peg_._1758 or 47715__SBML_DOTXSBML_DOT__peg_._1759) or (47715__SBML_DOTXSBML_DOT__peg_._1937 or 47715__SBML_DOTXSBML_DOT__peg_._93).
- H2O + H+ + met-L-ala-L <=> L-Alanine + L-Methionine in the cytosol. methionyl aminopeptidase, encoded by (47715__SBML_DOTXSBML_DOT__peg_._1758 or 47715__SBML_DOTXSBML_DOT__peg_._1759) or (47715__SBML_DOTXSBML_DOT__peg_._1937 or 47715__SBML_DOTXSBML_DOT__peg_._93).
- H2O + Gly-Met <=> Glycine + L-Methionine in the cytosol. aminopeptidase (EC 3.4.13.18), encoded by (47715__SBML_DOTXSBML_DOT__peg_._1758 or 47715__SBML_DOTXSBML_DOT__peg_._1759) or (47715__SBML_DOTXSBML_DOT__peg_._1937 or 47715__SBML_DOTXSBML_DOT__peg_._93).
- H2O + Gly-Leu <=> Glycine + L-Leucine in the cytosol. Gly-Leu aminopeptidase (EC 3.4.11.2), encoded by (47715__SBML_DOTXSBML_DOT__peg_._1758 or 47715__SBML_DOTXSBML_DOT__peg_._1759) or (47715__SBML_DOTXSBML_DOT__peg_._1937 or 47715__SBML_DOTXSBML_DOT__peg_._93).
- H2O + Glycodeoxycholate <=> Glycine + Deoxycholate in the cytosol. Glycodeoxycholate amidohydrolase (EC 3.5.1.24), encoded by 47715__SBML_DOTXSBML_DOT__peg_._2695.
- H2O + gly-asn-L <=> Glycine + L-Asparagine in the cytosol. methionyl aminopeptidase, encoded by (47715__SBML_DOTXSBML_DOT__peg_._1758 or 47715__SBML_DOTXSBML_DOT__peg_._1759) or (47715__SBML_DOTXSBML_DOT__peg_._1937 or 47715__SBML_DOTXSBML_DOT__peg_._93).
- H2O + Taurodeoxycholate <=> Taurine + Deoxycholate in the cytosol. Taurodeoxycholate amidohydrolase (EC 3.5.1.24), encoded by 47715__SBML_DOTXSBML_DOT__peg_._2695.
- H2O + H+ + N(alpha)-Benzyloxycarbonyl-L-leucine <=> CO2 + L-Leucine + Phenylcarbinol in the cytosol. N(alpha)-Benzyloxycarbonyl-L-leucine urethanehydrolase (EC 3.5.1.64), encoded by 47715__SBML_DOTXSBML_DOT__peg_._3.
- H2O + 2 NAD + L-Histidinol <=> 2 NADH + 3 H+ + L-Histidine in the cytosol. L-Histidinol:NAD+ oxidoreductase (EC 1.1.1.23), encoded by 47715__SBML_DOTXSBML_DOT__peg_._1162.
- ATP + L-Tyrosine + L-Cysteine + 1-deoxy-D-xylulose5-phosphate => H2O + CO2 + PPi + AMP + L-Alanine + 2 H+ + 4-Methyl-5--2-phosphoethyl-thiazole + 4-Hydroxy-benzylalcohol in the cytosol. thiazole phosphate synthesis, encoded by 47715__SBML_DOTXSBML_DOT__peg_._1567.
- H2O + O-Acylcarnitine <=> Carboxylic acid + H+ + Carnitine in the cytosol. O-Acylcarnitine acylhydrolase (EC 3.1.1.28), encoded by 47715__SBML_DOTXSBML_DOT__peg_._478.
- H2O + Acyl-CoA <=> CoA + Carboxylic acid + 2 H+ in the cytosol. Acyl-CoA hydrolase (EC 3.1.2.18, 3.1.2.19, 3.1.2.20), encoded by 47715__SBML_DOTXSBML_DOT__peg_._2864.
- 24 UDP-glucose + Palmitoyllipoteichoic acid (n=24), linked, unsubstituted <=> 24 UDP + Palmitoyllipoteichoic acid (n=24), linked, glucose substituted in the cytosol. palmitoyl-lipoteichoic acid synthesis (n=24), linked, glucose substituted (EC 2.4.1.52), encoded by 47715__SBML_DOTXSBML_DOT__peg_._1933 or 47715__SBML_DOTXSBML_DOT__peg_._1934 or 47715__SBML_DOTXSBML_DOT__peg_._2300 or 47715__SBML_DOTXSBML_DOT__peg_._2301 or 47715__SBML_DOTXSBML_DOT__peg_._2734 or 47715__SBML_DOTXSBML_DOT__peg_._2735.
- ATP + CoA + fa6 => PPi + AMP + fa6coa in the cytosol. FACOAL160(ISO) (EC 6.2.1.3), encoded by 47715__SBML_DOTXSBML_DOT__peg_._1243.
- CoA + 2 H+ + 14-methyl-pentadecanoyl-ACP <=> fa6coa + ACP in the cytosol. 14-methyl-pentadecanoyl-ACP:[acyl-carrier-protein] transferase (EC 2.3.1.0), encoded by 47715__SBML_DOTXSBML_DOT__peg_._2925.
- CoA + Myristoyl-ACP <=> Myristoyl-CoA + ACP in the cytosol. [Acyl-carrier-protein] acetyltransferase, encoded by 47715__SBML_DOTXSBML_DOT__peg_._2925.
- CoA + H+ + Octodecanoyl-ACP <=> strcoa + ACP in the cytosol. stearyl-ACP:[acyl-carrier-protein] transferase (EC 2.3.1.3), encoded by 47715__SBML_DOTXSBML_DOT__peg_._2925.
- CoA + 2 H+ + 13-methyl-tetra-decanoyl-ACP <=> fa3coa + ACP in the cytosol. 13-methyl-tetra-decanoyl-ACP:[acyl-carrier-protein] transferase (EC 2.3.1.0), encoded by 47715__SBML_DOTXSBML_DOT__peg_._2925.
- 2-Methylbutyryl-CoA + ACP <=> CoA + H+ + 2-methylbutyryl-ACP in the cytosol. 2-methylbutanoyl-CoA:[acyl-carrier-protein] transferase (EC 2.3.1.0), encoded by 47715__SBML_DOTXSBML_DOT__peg_._2925.
- Malonyl-acyl-carrierprotein- + 2-methylbutyryl-ACP => CO2 + ACP + 4-methyl-3-oxo-hexanoyl-ACP in the cytosol. 4-methyl-3-oxo-hexanoyl-ACP:malonyl-[acyl-carrier-protein] C-acyltransferase (decarboxylating) (EC 2.3.1.0), encoded by 47715__SBML_DOTXSBML_DOT__peg_._2923 and 47715__SBML_DOTXSBML_DOT__peg_._2928.
- Isobutyryl-CoA + ACP <=> CoA + H+ + isobutyryl-ACP in the cytosol. 2-methylpropionyl-CoA:[acyl-carrier-protein] transferase (EC 2.3.1.0), encoded by 47715__SBML_DOTXSBML_DOT__peg_._2925.
- Malonyl-acyl-carrierprotein- + isobutyryl-ACP => CO2 + ACP + 4-methyl-3-oxo-pentanoyl-ACP in the cytosol. 2-methylpropionyl-ACP:malonyl-[acyl-carrier-protein] C-acyltransferase (decarboxylating) (EC 2.3.1.0), encoded by 47715__SBML_DOTXSBML_DOT__peg_._2923 and 47715__SBML_DOTXSBML_DOT__peg_._2928.
- CoA + 2 H+ + 14-methyl-hexa-decanoyl-ACP <=> fa12coa + ACP in the cytosol. 14-methyl-hexa-decanoyl-ACP:[acyl-carrier-protein] transferase (EC 2.3.1.0), encoded by 47715__SBML_DOTXSBML_DOT__peg_._2925.
- Glycerol-3-phosphate + fa12coa => CoA + 1-anteisoheptadecanoyl-sn-glycerol 3-phosphate in the cytosol. anteisoheptadecanoyl-glycerol-3-phosphate O-acyltransferase (EC 2.3.1.15), no gene assigned.
- fa12coa + 1-anteisoheptadecanoyl-sn-glycerol 3-phosphate => CoA + H+ + 1,2-dianteisoheptadecanoyl-sn-glycerol 3-phosphate in the cytosol. anteisoheptadecanoyl-1-acylglycerol-3-phosphate O-acyltransferase (EC 2.3.1.51), no gene assigned.
- ATP + 1,2-Dianteisoheptadecanoyl-sn-glycerol <=> ADP + 1,2-dianteisoheptadecanoyl-sn-glycerol 3-phosphate in the cytosol. anteisoheptadecanoyl-Diacylglycerol kinase (EC 2.7.1.107), encoded by 47715__SBML_DOTXSBML_DOT__peg_._1379.
- CTP + 1,2-dianteisoheptadecanoyl-sn-glycerol 3-phosphate <=> PPi + H+ + CDP-1,2-dianteisoheptadecanoylglycerol in the cytosol. anteisoheptadecanoyl-phosphatidate cytidylyltransferase (EC 2.7.7.41), encoded by 47715__SBML_DOTXSBML_DOT__peg_._30.
- Glycerol-3-phosphate + CDP-1,2-dianteisoheptadecanoylglycerol <=> CMP + Dianteisoheptadecanoylphosphatidylglycerophosphate in the cytosol. anteisoheptadecanoyl-CDPdiacylglycerol:sn-glycerol-3-phosphate 3-phosphatidyltransferase (EC 2.7.8.5), encoded by 47715__SBML_DOTXSBML_DOT__peg_._494.
- H2O + Dianteisoheptadecanoylphosphatidylglycerophosphate => Phosphate + H+ + Dianteisoheptadecanoylphosphatidylglycerol in the cytosol. anteisoheptadecanoyl-Phosphatidylglycerophosphate phosphohydrolase (EC 3.1.3.27), no gene assigned.
- 2 Dianteisoheptadecanoylphosphatidylglycerol => Glycerol + Anteisoheptadecanoylcardiolipin (B. subtilis) in the cytosol. anteisoheptadecanoyl-cardiolipin synthase, no gene assigned.
- H2O + Glycerophosphoglycerol <=> H+ + Glycerol-3-phosphate + Glycerol in the cytosol. Glycerophosphodiester phosphodiesterase (Glycerophosphoglycerol) (EC 3.1.4.46), encoded by 47715__SBML_DOTXSBML_DOT__peg_._1014 or 47715__SBML_DOTXSBML_DOT__peg_._194 or 47715__SBML_DOTXSBML_DOT__peg_._1964.
- Glycerol-3-phosphate + CDP-1,2-diisopentadecanoylglycerol <=> CMP + Diisopentadecanoylphosphatidylglycerophosphate in the cytosol. isopentadecanoyl-CDPdiacylglycerol:sn-glycerol-3-phosphate 3-phosphatidyltransferase (EC 2.7.8.5), encoded by 47715__SBML_DOTXSBML_DOT__peg_._494.
- Glycerol-3-phosphate + CDP-1,2-dianteisopentadecanoylglycerol <=> CMP + Dianteisopentadecanoylphosphatidylglycerophosphate in the cytosol. anteisopentadecanoyl-CDPdiacylglycerol:sn-glycerol-3-phosphate 3-phosphatidyltransferase (EC 2.7.8.5), encoded by 47715__SBML_DOTXSBML_DOT__peg_._494.
- Glycerol-3-phosphate + CDP-1,2-dihexadecanoylglycerol <=> CMP + Phosphatidylglycerophosphate dihexadecanoyl in the cytosol. Phosphatidylglycerol synthase (n-C16:0) (EC 2.7.8.5), encoded by 47715__SBML_DOTXSBML_DOT__peg_._494.
- Glycerol-3-phosphate + CDP-1,2-dioctadec-11-enoylglycerol <=> CMP + Phosphatidylglycerophosphate dioctadec-11-enoyl in the cytosol. Phosphatidylglycerol synthase (n-C18:1) (EC 2.7.8.5), encoded by 47715__SBML_DOTXSBML_DOT__peg_._494.
- Glycerol-3-phosphate + CDP-1,2-diisohexadecanoylglycerol <=> CMP + Diisohexadecanoylphosphatidylglycerophosphate in the cytosol. isohexadecanoyl-CDPdiacylglycerol:sn-glycerol-3-phosphate 3-phosphatidyltransferase (EC 2.7.8.5), encoded by 47715__SBML_DOTXSBML_DOT__peg_._494.
- Glycerol-3-phosphate + Menaquinone 8 => Glycerone-phosphate + Menaquinol 8 in the cytosol. glycerol-3-phosphate dehydrogenase (menaquinone-8) (EC 1.1.99.5), encoded by 47715__SBML_DOTXSBML_DOT__peg_._309.
- Glycerol-3-phosphate + CDP-1,2-dioctadecanoylglycerol <=> CMP + Phosphatidylglycerophosphate dioctadecanoyl in the cytosol. Phosphatidylglycerol synthase (n-C18:0) (EC 2.7.8.5), encoded by 47715__SBML_DOTXSBML_DOT__peg_._494.
- Glycerol-3-phosphate + CDP-1,2-ditetradec-7-enoylglycerol <=> CMP + Phosphatidylglycerophosphate ditetradec-7-enoyl in the cytosol. Phosphatidylglycerol synthase (n-C14:1) (EC 2.7.8.5), encoded by 47715__SBML_DOTXSBML_DOT__peg_._494.
- Glycerol-3-phosphate + CDP-1,2-ditetradecanoylglycerol <=> CMP + Phosphatidylglycerophosphate ditetradecanoyl in the cytosol. Phosphatidylglycerol synthase (n-C14:0) (EC 2.7.8.5), encoded by 47715__SBML_DOTXSBML_DOT__peg_._494.
- Glycerol-3-phosphate + CDP-1,2-diisoheptadecanoylglycerol <=> CMP + Diisoheptadecanoylphosphatidylglycerophosphate in the cytosol. isoheptadecanoyl-CDPdiacylglycerol:sn-glycerol-3-phosphate 3-phosphatidyltransferase (EC 2.7.8.5), encoded by 47715__SBML_DOTXSBML_DOT__peg_._494.
- H2O + Diisoheptadecanoylphosphatidylglycerophosphate => Phosphate + H+ + Diisoheptadecanoylphosphatidylglycerol in the cytosol. isoheptadecanoyl-Phosphatidylglycerophosphate phosphohydrolase (EC 3.1.3.27), no gene assigned.
- 2 Diisoheptadecanoylphosphatidylglycerol => Glycerol + Isoheptadecanoylcardiolipin (B. subtilis) in the cytosol. isoheptadecanoyl-cardiolipin synthase, no gene assigned.
- Glycerol-3-phosphate + CDP-1,2-diisotetradecanoylglycerol <=> CMP + Diisotetradecanoylphosphatidylglycerophosphate in the cytosol. isotetradecanoyl-CDPdiacylglycerol:sn-glycerol-3-phosphate 3-phosphatidyltransferase (EC 2.7.8.5), encoded by 47715__SBML_DOTXSBML_DOT__peg_._494.
- Glycerol-3-phosphate + CDP-1,2-didodecanoylglycerol <=> CMP + Phosphatidylglycerophosphate didodecanoyl in the cytosol. Phosphatidylglycerol synthase (n-C12:0) (EC 2.7.8.5), encoded by 47715__SBML_DOTXSBML_DOT__peg_._494.
- Glycerol-3-phosphate + CDP-1,2-dihexadec-9-enoylglycerol <=> CMP + Phosphatidylglycerophosphate dihexadec-9-enoyl in the cytosol. Phosphatidylglycerol synthase (n-C16:1) (EC 2.7.8.5), encoded by 47715__SBML_DOTXSBML_DOT__peg_._494.
- 2 H+ + Glycerol-3-phosphate + ocdca => H2O + 2-octadecanoyl-sn-glycerol 3-phosphate in the cytosol. Lysophospholipase L2 (2-acylglycerophosphotidate, n-C18:0) (EC 3.1.1.5), no gene assigned.
- H+ + ocdca + 2-octadecanoyl-sn-glycerol 3-phosphate => H2O + 1,2-dioctadecanoyl-sn-glycerol 3-phosphate in the cytosol. Phospholipase A1 (phosphatidate, n-C18:0) (periplasm) (EC 3.1.1.32), no gene assigned.
- CTP + 1,2-dioctadecanoyl-sn-glycerol 3-phosphate <=> PPi + H+ + CDP-1,2-dioctadecanoylglycerol in the cytosol. CDP-diacylglycerol synthetase (n-C18:0) (EC 2.7.7.41), encoded by 47715__SBML_DOTXSBML_DOT__peg_._30.
- ATP + 1,2-Diacyl-sn-glycerol dioctadecanoyl <=> ADP + 1,2-dioctadecanoyl-sn-glycerol 3-phosphate in the cytosol. diacylglycerol kinase (n-C18:0) (EC 2.7.1.107), encoded by 47715__SBML_DOTXSBML_DOT__peg_._1379.
- Glycerol-3-phosphate + fa11coa => CoA + 1-isoheptadecanoyl-sn-glycerol 3-phosphate in the cytosol. isoheptadecanoyl-glycerol-3-phosphate O-acyltransferase (EC 2.3.1.15), no gene assigned.
- fa11coa + 1-isoheptadecanoyl-sn-glycerol 3-phosphate => CoA + H+ + 1,2-diisoheptadecanoyl-sn-glycerol 3-phosphate in the cytosol. isoheptadecanoyl-1-acylglycerol-3-phosphate O-acyltransferase (EC 2.3.1.51), no gene assigned.
- ATP + 1,2-Diisoheptadecanoyl-sn-glycerol <=> ADP + 1,2-diisoheptadecanoyl-sn-glycerol 3-phosphate in the cytosol. isoheptadecanoyl-Diacylglycerol kinase (EC 2.7.1.107), encoded by 47715__SBML_DOTXSBML_DOT__peg_._1379.
- CTP + 1,2-diisoheptadecanoyl-sn-glycerol 3-phosphate <=> PPi + H+ + CDP-1,2-diisoheptadecanoylglycerol in the cytosol. isoheptadecanoyl-phosphatidate cytidylyltransferase (EC 2.7.7.41), encoded by 47715__SBML_DOTXSBML_DOT__peg_._30.
- L-Serine + CDP-1,2-diisoheptadecanoylglycerol => CMP + 2 H+ + Diisoheptadecanoylphosphatidylserine in the cytosol. isoheptadecanoyl-CDPdiacylglycerol-serine O-phosphatidyltransferase (EC 2.7.8.8), no gene assigned.
- 2 H+ + Diisoheptadecanoylphosphatidylserine => CO2 + Diisoheptadecanoylphosphatidylethanolamine in the cytosol. isoheptadecanoyl-phosphatidylserine decarboxylase (EC 4.1.1.65), no gene assigned.
- L-Serine + CDP-1,2-dianteisoheptadecanoylglycerol => CMP + 2 H+ + Dianteisoheptadecanoylphosphatidylserine in the cytosol. anteisoheptadecanoyl-CDPdiacylglycerol-serine O-phosphatidyltransferase (EC 2.7.8.8), no gene assigned.
- 2 H+ + Dianteisoheptadecanoylphosphatidylserine => CO2 + Dianteisoheptadecanoylphosphatidylethanolamine in the cytosol. anteisoheptadecanoyl-phosphatidylserine decarboxylase (EC 4.1.1.65), no gene assigned.
- CoA + 2 H+ + 12-methyl-tetra-decanoyl-ACP <=> fa4coa + ACP in the cytosol. 12-methyl-tetra-decanoyl-ACP:[acyl-carrier-protein] transferase (EC 2.3.1.0), encoded by 47715__SBML_DOTXSBML_DOT__peg_._2925.
- CoA + 2 H+ + 12-methyl-tridecanoyl-ACP <=> fa1coa + ACP in the cytosol. 12-methyl-tridecanoyl-ACP:[acyl-carrier-protein] transferase (EC 2.3.1.0), encoded by 47715__SBML_DOTXSBML_DOT__peg_._2925.
- CoA + 2 H+ + 15-methyl-hexa-decanoyl-ACP <=> fa11coa + ACP in the cytosol. 15-methyl-hexa-decanoyl-ACP:[acyl-carrier-protein] transferase (EC 2.3.1.0), encoded by 47715__SBML_DOTXSBML_DOT__peg_._2925.
- Isovaleryl-CoA + ACP <=> CoA + H+ + isovaleryl-ACP in the cytosol. 3-methylbutanoyl-CoA:[acyl-carrier-protein] transferase (EC 2.3.1.0), encoded by 47715__SBML_DOTXSBML_DOT__peg_._2925.
- Malonyl-acyl-carrierprotein- + isovaleryl-ACP => CO2 + ACP + 5-methyl-3-oxo-hexanoyl-ACP in the cytosol. 3-methylbutanoyl-ACP:malonyl-[acyl-carrier-protein] C-acyltransferase (decarboxylating) (EC 2.3.1.0), encoded by 47715__SBML_DOTXSBML_DOT__peg_._2923 and 47715__SBML_DOTXSBML_DOT__peg_._2928.
- NADPH + H+ + 5-methyl-3-oxo-hexanoyl-ACP => NADP + 5-methyl-3-hydroxy-hexanoyl-ACP in the cytosol. 5-methyl-3-oxo-hexanoyl-ACP:NADP+ oxidoreductase (EC 1.1.1.0), no gene assigned.
- 5-methyl-3-hydroxy-hexanoyl-ACP => H2O + 5-methyl-trans-hex-2-enoyl-ACP in the cytosol. 5-methyl-3-hydroxy-hexanoyl-ACP hydro-lyase (EC 4.2.1.0), no gene assigned.
- NADH + H+ + 5-methyl-trans-hex-2-enoyl-ACP => NAD + 5-methyl-hexanoyl-ACP in the cytosol. 5-methyl-trans-hex-2-enoyl-ACP:NAD+ oxidoreductase (A-specific) (EC 1.3.1.0), no gene assigned.
- Malonyl-acyl-carrierprotein- + 5-methyl-hexanoyl-ACP => CO2 + ACP + 7-methyl-3-oxo-octanoyl-ACP in the cytosol. 5-methyl-hexanoyl-ACP:malonyl-[acyl-carrier-protein] C-acyltransferase (decarboxylating) (EC 2.3.1.0), encoded by 47715__SBML_DOTXSBML_DOT__peg_._2923 and 47715__SBML_DOTXSBML_DOT__peg_._2928.
- NADPH + H+ + 7-methyl-3-oxo-octanoyl-ACP => NADP + 7-methyl-3-hydroxy-octanoyl-ACP in the cytosol. 7-methyl-3-oxo-octanoyl-ACP:NADP+ oxidoreductase (EC 1.1.1.0), no gene assigned.
- 7-methyl-3-hydroxy-octanoyl-ACP => H2O + 7-methyl-trans-oct-2-enoyl-ACP in the cytosol. 7-methyl-3-hydroxy-octanoyl-ACP hydro-lyase (EC 4.2.1.0), no gene assigned.
- NADH + H+ + 7-methyl-trans-oct-2-enoyl-ACP => NAD + 7-methyl-octanoyl-ACP in the cytosol. 7-methyl-trans-oct-2-enoyl-ACP:NAD+ oxidoreductase (A-specific) (EC 1.3.1.0), no gene assigned.
- Malonyl-acyl-carrierprotein- + 7-methyl-octanoyl-ACP => CO2 + ACP + 9-methyl-3-oxo-decanoyl-ACP in the cytosol. 7-methyl-octanoyl-ACP:malonyl-[acyl-carrier-protein] C-acyltransferase (decarboxylating) (EC 2.3.1.0), encoded by 47715__SBML_DOTXSBML_DOT__peg_._2923 and 47715__SBML_DOTXSBML_DOT__peg_._2928.
- NADPH + H+ + 9-methyl-3-oxo-decanoyl-ACP => NADP + 9-methyl-3-hydroxy-decanoyl-ACP in the cytosol. 9-methyl-3-oxo-decanoyl-ACP:NADP+ oxidoreductase (EC 1.1.1.0), no gene assigned.
- 9-methyl-3-hydroxy-decanoyl-ACP => H2O + 9-methyl-trans-dec-2-enoyl-ACP in the cytosol. 9-methyl-3-hydroxy-decanoyl-ACP hydro-lyase (EC 4.2.1.0), no gene assigned.
- NADH + H+ + 9-methyl-trans-dec-2-enoyl-ACP => NAD + 9-methyl-decanoyl-ACP in the cytosol. 9-methyl-trans-dec-2-enoyl-ACP:NAD+ oxidoreductase (A-specific) (EC 1.3.1.0), no gene assigned.
- Malonyl-acyl-carrierprotein- + 9-methyl-decanoyl-ACP => CO2 + ACP + 11-methyl-3-oxo-dodecanoyl-ACP in the cytosol. 9-methyl-decanoyl-ACP:malonyl-[acyl-carrier-protein] C-acyltransferase (decarboxylating) (EC 2.3.1.0), encoded by 47715__SBML_DOTXSBML_DOT__peg_._2923 and 47715__SBML_DOTXSBML_DOT__peg_._2928.
- NADPH + H+ + 11-methyl-3-oxo-dodecanoyl-ACP => NADP + 11-methyl-3-hydroxy-dodecanoyl-ACP in the cytosol. 11-methyl-3-oxo-dodecanoyl-ACP:NADP+ oxidoreductase (EC 1.1.1.0), no gene assigned.
- 11-methyl-3-hydroxy-dodecanoyl-ACP => H2O + 11-methyl-trans-dodec-2-enoyl-ACP in the cytosol. 11-methyl-3-hydroxy-dodecanoyl-ACP hydro-lyase (EC 4.2.1.0), no gene assigned.
- NADH + H+ + 11-methyl-trans-dodec-2-enoyl-ACP => NAD + 11-methyl-dodecanoyl-ACP in the cytosol. 11-methyl-trans-dodec-2-enoyl-ACP:NAD+ oxidoreductase (A-specific) (EC 1.3.1.0), no gene assigned.
- Malonyl-acyl-carrierprotein- + 11-methyl-dodecanoyl-ACP => CO2 + ACP + 13-methyl-3-oxo-tetra-decanoyl-ACP in the cytosol. 11-methyl-dodecanoyl-ACP:malonyl-[acyl-carrier-protein] C-acyltransferase (decarboxylating) (EC 2.3.1.0), encoded by 47715__SBML_DOTXSBML_DOT__peg_._2923 and 47715__SBML_DOTXSBML_DOT__peg_._2928.
- NADPH + H+ + 13-methyl-3-oxo-tetra-decanoyl-ACP => NADP + 13-methyl-3-hydroxy-tetra-decanoyl-ACP in the cytosol. 13-methyl-3-oxo-tetra-decanoyl-ACP:NADP+ oxidoreductase (EC 1.1.1.0), no gene assigned.
- 13-methyl-3-hydroxy-tetra-decanoyl-ACP => H2O + 13-methyl-trans-tetra-dec-2-enoyl-ACP in the cytosol. 13-methyl-3-hydroxy-tetra-decanoyl-ACP hydro-lyase (EC 4.2.1.0), no gene assigned.
- NADPH + H+ + 13-methyl-trans-tetra-dec-2-enoyl-ACP => NADP + 13-methyl-tetra-decanoyl-ACP in the cytosol. 13-methyl-trans-tetra-dec-2-enoyl-ACP:NADP+ oxidoreductase (A-specific) (EC 1.3.1.0), no gene assigned.
- Malonyl-acyl-carrierprotein- + 13-methyl-tetra-decanoyl-ACP => CO2 + ACP + 15-methyl-3-oxo-hexa-decanoyl-ACP in the cytosol. 13-methyl-tetra-decanoyl-ACP:malonyl-[acyl-carrier-protein] C-acyltransferase (decarboxylating) (EC 2.3.1.0), encoded by 47715__SBML_DOTXSBML_DOT__peg_._2923 and 47715__SBML_DOTXSBML_DOT__peg_._2928.
- NADPH + H+ + 15-methyl-3-oxo-hexa-decanoyl-ACP => NADP + 15-methyl-3-hydroxy-hexa-decanoyl-ACP in the cytosol. 15-methyl-3-oxo-hexa-decanoyl-ACP:NADP+ oxidoreductase (EC 1.1.1.0), no gene assigned.
- 15-methyl-3-hydroxy-hexa-decanoyl-ACP => H2O + 15-methyl-trans-hexa-dec-2-enoyl-ACP in the cytosol. 15-methyl-3-hydroxy-hexa-decanoyl-ACP hydro-lyase (EC 4.2.1.0), no gene assigned.
- NADPH + H+ + 15-methyl-trans-hexa-dec-2-enoyl-ACP => NADP + 15-methyl-hexa-decanoyl-ACP in the cytosol. 15-methyl-trans-hexa-dec-2-enoyl-ACP:NADP+ oxidoreductase (A-specific) (EC 1.3.1.0), no gene assigned.
- NADPH + H+ + 4-methyl-3-oxo-hexanoyl-ACP => NADP + 4-methyl-3-hydroxy-hexanoyl-ACP in the cytosol. 4-methyl-3-oxo-hexanoyl-ACP:NADP+ oxidoreductase (EC 1.1.1.0), no gene assigned.
- 4-methyl-3-hydroxy-hexanoyl-ACP => H2O + 4-methyl-trans-hex-2-enoyl-ACP in the cytosol. 4-methyl-3-hydroxy-hexanoyl-ACP hydro-lyase (EC 4.2.1.0), no gene assigned.
- NADH + H+ + 4-methyl-trans-hex-2-enoyl-ACP => NAD + 4-methyl-hexanoyl-ACP in the cytosol. 4-methyl-trans-hex-2-enoyl-ACP:NAD+ oxidoreductase (A-specific) (EC 1.3.1.0), no gene assigned.
- Malonyl-acyl-carrierprotein- + 4-methyl-hexanoyl-ACP => CO2 + ACP + 6-methyl-3-oxo-octanoyl-ACP in the cytosol. 4-methyl-hexanoyl-ACP:malonyl-[acyl-carrier-protein] C-acyltransferase (decarboxylating) (EC 2.3.1.0), encoded by 47715__SBML_DOTXSBML_DOT__peg_._2923 and 47715__SBML_DOTXSBML_DOT__peg_._2928.
- NADPH + H+ + 6-methyl-3-oxo-octanoyl-ACP => NADP + 6-methyl-3-hydroxy-octanoyl-ACP in the cytosol. 6-methyl-3-oxo-octanoyl-ACP:NADP+ oxidoreductase (EC 1.1.1.0), no gene assigned.
- 6-methyl-3-hydroxy-octanoyl-ACP => H2O + 6-methyl-trans-oct-2-enoyl-ACP in the cytosol. 6-methyl-3-hydroxy-octanoyl-ACP hydro-lyase (EC 4.2.1.0), no gene assigned.
- NADH + H+ + 6-methyl-trans-oct-2-enoyl-ACP => NAD + 6-methyl-octanoyl-ACP in the cytosol. 6-methyl-trans-oct-2-enoyl-ACP:NAD+ oxidoreductase (A-specific) (EC 1.3.1.0), no gene assigned.
- Malonyl-acyl-carrierprotein- + 6-methyl-octanoyl-ACP => CO2 + ACP + 8-methyl-3-oxo-decanoyl-ACP in the cytosol. 6-methyl-octanoyl-ACP:malonyl-[acyl-carrier-protein] C-acyltransferase (decarboxylating) (EC 2.3.1.0), encoded by 47715__SBML_DOTXSBML_DOT__peg_._2923 and 47715__SBML_DOTXSBML_DOT__peg_._2928.
- NADPH + H+ + 8-methyl-3-oxo-decanoyl-ACP => NADP + 8-methyl-3-hydroxy-decanoyl-ACP in the cytosol. 8-methyl-3-oxo-decanoyl-ACP:NADP+ oxidoreductase (EC 1.1.1.0), no gene assigned.
- 8-methyl-3-hydroxy-decanoyl-ACP => H2O + 8-methyl-trans-dec-2-enoyl-ACP in the cytosol. 8-methyl-3-hydroxy-decanoyl-ACP hydro-lyase (EC 4.2.1.0), no gene assigned.
- NADH + H+ + 8-methyl-trans-dec-2-enoyl-ACP => NAD + 8-methyl-decanoyl-ACP in the cytosol. 8-methyl-trans-dec-2-enoyl-ACP:NAD+ oxidoreductase (A-specific) (EC 1.3.1.0), no gene assigned.
- Malonyl-acyl-carrierprotein- + 8-methyl-decanoyl-ACP => CO2 + ACP + 10-methyl-3-oxo-dodecanoyl-ACP in the cytosol. 8-methyl-decanoyl-ACP:malonyl-[acyl-carrier-protein] C-acyltransferase (decarboxylating) (EC 2.3.1.0), encoded by 47715__SBML_DOTXSBML_DOT__peg_._2923 and 47715__SBML_DOTXSBML_DOT__peg_._2928.
- NADPH + H+ + 10-methyl-3-oxo-dodecanoyl-ACP => NADP + 10-methyl-3-hydroxy-dodecanoyl-ACP in the cytosol. 10-methyl-3-oxo-dodecanoyl-ACP:NADP+ oxidoreductase (EC 1.1.1.0), no gene assigned.
- 10-methyl-3-hydroxy-dodecanoyl-ACP => H2O + 10-methyl-trans-dodec-2-enoyl-ACP in the cytosol. 10-methyl-3-hydroxy-dodecanoyl-ACP hydro-lyase (EC 4.2.1.0), no gene assigned.
- NADH + H+ + 10-methyl-trans-dodec-2-enoyl-ACP => NAD + 10-methyl-dodecanoyl-ACP in the cytosol. 10-methyl-trans-dodec-2-enoyl-ACP:NAD+ oxidoreductase (A-specific) (EC 1.3.1.0), no gene assigned.
- Malonyl-acyl-carrierprotein- + 10-methyl-dodecanoyl-ACP => CO2 + ACP + 12-methyl-3-oxo-tetra-decanoyl-ACP in the cytosol. 10-methyl-dodecanoyl-ACP:malonyl-[acyl-carrier-protein] C-acyltransferase (decarboxylating) (EC 2.3.1.0), encoded by 47715__SBML_DOTXSBML_DOT__peg_._2923 and 47715__SBML_DOTXSBML_DOT__peg_._2928.
- NADPH + H+ + 12-methyl-3-oxo-tetra-decanoyl-ACP => NADP + 12-methyl-3-hydroxy-tetra-decanoyl-ACP in the cytosol. 12-methyl-3-oxo-tetra-decanoyl-ACP:NADP+ oxidoreductase (EC 1.1.1.0), no gene assigned.
- 12-methyl-3-hydroxy-tetra-decanoyl-ACP => H2O + 12-methyl-trans-tetra-dec-2-enoyl-ACP in the cytosol. 12-methyl-3-hydroxy-tetra-decanoyl-ACP hydro-lyase (EC 4.2.1.0), no gene assigned.
- NADPH + H+ + 12-methyl-trans-tetra-dec-2-enoyl-ACP => NADP + 12-methyl-tetra-decanoyl-ACP in the cytosol. 12-methyl-trans-tetra-dec-2-enoyl-ACP:NADP+ oxidoreductase (A-specific) (EC 1.3.1.0), no gene assigned.
- Malonyl-acyl-carrierprotein- + 12-methyl-tetra-decanoyl-ACP => CO2 + ACP + 14-methyl-3-oxo-hexa-decanoyl-ACP in the cytosol. 12-methyl-tetra-decanoyl-ACP:malonyl-[acyl-carrier-protein] C-acyltransferase (decarboxylating) (EC 2.3.1.0), encoded by 47715__SBML_DOTXSBML_DOT__peg_._2923 and 47715__SBML_DOTXSBML_DOT__peg_._2928.
- NADPH + H+ + 14-methyl-3-oxo-hexa-decanoyl-ACP => NADP + 14-methyl-3-hydroxy-hexa-decanoyl-ACP in the cytosol. 14-methyl-3-oxo-hexa-decanoyl-ACP:NADP+ oxidoreductase (EC 1.1.1.0), no gene assigned.
- 14-methyl-3-hydroxy-hexa-decanoyl-ACP => H2O + 14-methyl-trans-hexa-dec-2-enoyl-ACP in the cytosol. 14-methyl-3-hydroxy-hexa-decanoyl-ACP hydro-lyase (EC 4.2.1.0), no gene assigned.
- NADPH + H+ + 14-methyl-trans-hexa-dec-2-enoyl-ACP => NADP + 14-methyl-hexa-decanoyl-ACP in the cytosol. 14-methyl-trans-hexa-dec-2-enoyl-ACP:NADP+ oxidoreductase (A-specific) (EC 1.3.1.0), no gene assigned.
- => DNA replication in the cytosol. DNA replication, encoded by (47715__SBML_DOTXSBML_DOT__peg_._2249 or 47715__SBML_DOTXSBML_DOT__peg_._2666 or 47715__SBML_DOTXSBML_DOT__peg_._2668 or 47715__SBML_DOTXSBML_DOT__peg_._2673) and (47715__SBML_DOTXSBML_DOT__peg_._922 or 47715__SBML_DOTXSBML_DOT__peg_._923) and 47715__SBML_DOTXSBML_DOT__peg_._1091 and 47715__SBML_DOTXSBML_DOT__peg_._1098 and 47715__SBML_DOTXSBML_DOT__peg_._1099 and 47715__SBML_DOTXSBML_DOT__peg_._1109 and 47715__SBML_DOTXSBML_DOT__peg_._1131 and 47715__SBML_DOTXSBML_DOT__peg_._1138 and 47715__SBML_DOTXSBML_DOT__peg_._1139 and 47715__SBML_DOTXSBML_DOT__peg_._1533 and 47715__SBML_DOTXSBML_DOT__peg_._154 and 47715__SBML_DOTXSBML_DOT__peg_._1792 and 47715__SBML_DOTXSBML_DOT__peg_._2674 and 47715__SBML_DOTXSBML_DOT__peg_._2675 and 47715__SBML_DOTXSBML_DOT__peg_._2804 and 47715__SBML_DOTXSBML_DOT__peg_._2805 and 47715__SBML_DOTXSBML_DOT__peg_._56 and 47715__SBML_DOTXSBML_DOT__peg_._76 and 47715__SBML_DOTXSBML_DOT__peg_._916.
- ATP + Guanidinoethyl methyl phosphate <=> ADP + H+ + N'-Phosphoguanidinoethyl methyl phosphate in the cytosol. ATP:guanidinoethyyl-methyl-phosphate phosphotransferase (EC 2.7.3.7), encoded by 47715__SBML_DOTXSBML_DOT__peg_._1321.
- ATP + H+ + ribose-5-phosphate <=> ADP + Ribose 1,5-bisphosphate in the cytosol. ATP:D-ribose-5-phosphate 1-phosphotransferase (EC 2.7.1.18), encoded by 47715__SBML_DOTXSBML_DOT__peg_._2783.
- 24 UDP-glucose + Isopentadecanoyllipoteichoic acid (n=24), linked, unsubstituted <=> 24 UDP + Isopentadecanoyllipoteichoic acid (n=24), linked, glucose substituted in the cytosol. isopentadecanoyl-lipoteichoic acid synthesis (n=24), linked, glucose substituted (EC 2.4.1.52), encoded by 47715__SBML_DOTXSBML_DOT__peg_._1933 or 47715__SBML_DOTXSBML_DOT__peg_._1934 or 47715__SBML_DOTXSBML_DOT__peg_._2300 or 47715__SBML_DOTXSBML_DOT__peg_._2301 or 47715__SBML_DOTXSBML_DOT__peg_._2734 or 47715__SBML_DOTXSBML_DOT__peg_._2735.
- CMP-N-acetylneuraminate + GT1a <=> CMP + H+ + GQ1 in the cytosol. rxn03463 (EC 2.4.99.8), encoded by 47715__SBML_DOTXSBML_DOT__peg_._85.
- Neu5Ac + GT1b <=> H2O + GQ1 in the cytosol. Acylneuraminyl hydrolase (EC 3.2.1.18), encoded by 47715__SBML_DOTXSBML_DOT__peg_._265.
- H2O + LACT <=> D-Glucose + Galactose in the cytosol. Lactose galactohydrolase (EC 3.2.1.108, 3.2.1.23), encoded by 47715__SBML_DOTXSBML_DOT__peg_._2345 or 47715__SBML_DOTXSBML_DOT__peg_._1927 or 47715__SBML_DOTXSBML_DOT__peg_._2344 or 47715__SBML_DOTXSBML_DOT__peg_._1927.
- H2O + Maltopentaose <=> D-Glucose + Maltotetraose in the cytosol. Maltodextrin glucosidase (maltopentaose), encoded by 47715__SBML_DOTXSBML_DOT__peg_._2019 or 47715__SBML_DOTXSBML_DOT__peg_._2020 or 47715__SBML_DOTXSBML_DOT__peg_._2573.
- 2 H+ + 2 Glucose-1-phosphate <=> D-Glucose + D-glucose-1,6-biphosphate in the cytosol. D-Glucose-1-phosphate:D-glucose-1-phosphate 6-phosphotransferase (EC 2.7.1.41), encoded by 47715__SBML_DOTXSBML_DOT__peg_._3011 or 47715__SBML_DOTXSBML_DOT__peg_._777.
- H2O + Maltohexaose <=> D-Glucose + Maltopentaose in the cytosol. Maltodextrin glucosidase (maltohexaose), encoded by 47715__SBML_DOTXSBML_DOT__peg_._2019 or 47715__SBML_DOTXSBML_DOT__peg_._2020 or 47715__SBML_DOTXSBML_DOT__peg_._2573.
- H2O + Maltotetraose <=> D-Glucose + Amylotriose in the cytosol. Maltodextrin glucosidase (maltotetraose), encoded by 47715__SBML_DOTXSBML_DOT__peg_._2019 or 47715__SBML_DOTXSBML_DOT__peg_._2020 or 47715__SBML_DOTXSBML_DOT__peg_._2573.
- D-Glucose <=> D-Fructose in the cytosol. D-glucose aldose-ketose-isomerase (EC 5.3.1.5), encoded by 47715__SBML_DOTXSBML_DOT__peg_._2706.
- H2O + Maltoheptaose <=> D-Glucose + Maltohexaose in the cytosol. Maltodextrin glucosidase (maltoheptaose), encoded by 47715__SBML_DOTXSBML_DOT__peg_._2019 or 47715__SBML_DOTXSBML_DOT__peg_._2020 or 47715__SBML_DOTXSBML_DOT__peg_._2573.
- H2O + alpha-Methyl-D-glucoside <=> D-Glucose + Methanol in the cytosol. beta-glucosidase (methyl-alpha-D-glucoside) (EC 3.2.1.21), encoded by 47715__SBML_DOTXSBML_DOT__peg_._265.
- H2O + beta-Methylglucoside <=> D-Glucose + Methanol in the cytosol. beta-glucosidase (EC 3.2.1.21), encoded by 47715__SBML_DOTXSBML_DOT__peg_._265.
- H2O + GA1 <=> Galactose + GA2 in the cytosol. Gal-beta1->3GalNAc-beta1->4Gal-beta1->4Glc-beta1->1'Cer galactohydrolase (EC 3.2.1.23), encoded by 47715__SBML_DOTXSBML_DOT__peg_._1927.
- H2O + GM2 <=> Neu5Ac + GA2 in the cytosol. rxn06752 (EC 3.2.1.18), encoded by 47715__SBML_DOTXSBML_DOT__peg_._265.
- Neu5Ac + LacCer <=> H2O + GM3 in the cytosol. rxn06394 (EC 3.2.1.18), encoded by 47715__SBML_DOTXSBML_DOT__peg_._265.
- H2O + GT1b <=> Neu5Ac + GD1b in the cytosol. rxn03467 (EC 3.2.1.18), encoded by 47715__SBML_DOTXSBML_DOT__peg_._265.
- Neu5Ac + GM1 <=> H2O + GD1a in the cytosol. rxn06760 (EC 3.2.1.18), encoded by 47715__SBML_DOTXSBML_DOT__peg_._265.
- CMP-N-acetylneuraminate + GD1a <=> CMP + H+ + GT1b in the cytosol. rxn03185 (EC 2.4.99.8), encoded by 47715__SBML_DOTXSBML_DOT__peg_._85.
- CMP-N-acetylneuraminate + GM1 <=> CMP + H+ + GD1b in the cytosol. rxn06759 (EC 2.4.99.8), encoded by 47715__SBML_DOTXSBML_DOT__peg_._85.
- ATP + Nucleoside phosphate <=> ADP + NDP in the cytosol. ATP:nucleoside-phosphate phosphotransferase (EC 2.7.4.4), encoded by 47715__SBML_DOTXSBML_DOT__peg_._79.